Pathway: DNA replication - Lactobacillus helveticus H10
KEGG pathway lhl03030
Organism: Lactobacillus helveticus H10 (Prokaryotes > Bacteria > Bacilli > Lactobacillus)
Projected from a reference pathway through KEGG orthologs, so not all of it need apply to this organism.
Class: Genetic Information Processing > Replication and repair

## Genes
* LBHH_1586: DNA ligase [K01972; EC 6.5.1.2]
* LBHH_0020: Replicative DNA helicase DnaB [K02314; EC 5.6.2.3]
* LBHH_0864: DNA primase [K02316; EC 2.7.7.101]
* LBHH_0560: DNA polymerase I [K02335; EC 2.7.7.7]
* LBHH_1154: DNA-directed DNA polymerase III alpha subunit [K02337; EC 2.7.7.7]
* LBHH_0002: DNA polymerase III Beta chain [K02338; EC 2.7.7.7]
* LBHH_1266: DNA-directed DNA polymerase III delta subunit [K02340; EC 2.7.7.7]
* LBHH_0360: DNA polymerase III, delta subunit [K02341; EC 2.7.7.7]
* LBHH_1409: DNA polymerase III alpha chain [K02342; EC 2.7.7.7]
* LBHH_1667: DNA polymerase III [K02342; EC 2.7.7.7]
* LBHH_0354: DNA polymerase III [K02343; EC 2.7.7.7]
* LBHH_0008: Single-stranded DNA-binding protein [K03111]
* LBHH_0134: Ribonuclease H1 [K03469; EC 3.1.26.4]
* rnhB (LBHH_1129): Ribonuclease HII [K03470; EC 3.1.26.4]
* LBHH_0811: DNA polymerase subunit III [K03763; EC 2.7.7.7]
